Fatty acid biosynthesis in Eubacterium sp. CAG:251
Subsystem of 1262886.0 (lanl/friendlyNets), a genome-scale metabolic model of Eubacterium sp. CAG:251. It holds 4 reactions and 3 genes.
The model file names no subsystems; reactions are grouped by the subsystem or pathway that their identifiers have in BiGG, VMH, KEGG or MetaCyc, so a group may be only a fragment of its pathway.

- ATP + CoA + Palmitate -> Palmitoyl-CoA + PPi + AMP + H+ in the cytosol. Palmitate:CoA ligase (AMP-forming) (EC 6.2.1.3), encoded by CDC32535.1.
- Acetyl-CoA + ACP <-> Acetyl-ACP + CoA in the cytosol. acetyl-CoA:[acyl-carrier-protein] S-acetyltransferase (EC 2.3.1.179, 2.3.1.180, 2.3.1.38), encoded by CDC32813.1.
- ATP + Acetyl-CoA + H2CO3 -> ADP + Phosphate + H+ + Malonyl-CoA in the cytosol. Acetyl-CoA:carbon-dioxide ligase (ADP-forming) (EC 6.4.1.2), encoded by CDC33372.1 or CDC33372.1.
- H+ + Malonyl-CoA + ACP <-> Malonyl-acyl-carrierprotein- + CoA in the cytosol. Malonyl-CoA:[acyl-carrier-protein] S-malonyltransferase (EC 2.3.1.39, 2.3.1.85, 2.3.1.86), encoded by CDC32813.1.